Glyoxylate and dicarboxylate metabolism in an organism or community that the file does not name
Subsystem of A. rectalis ATCC 33656 (complicatedZ/CGP), a genome-scale metabolic model of an organism or community that the file does not name. It holds 3 reactions and 7 genes.
The model file names no subsystems; reactions are grouped by the subsystem or pathway that their identifiers have in BiGG, VMH, KEGG or MetaCyc, so a group may be only a fragment of its pathway.

reaction | equation | compartment | EC | gene rule | PMID
rxn02168_c0: (3R)-3-Hydroxybutanoyl-CoA hydro-lyase | (R)-3-Hydroxybutanoyl-CoA <=> H2O + Crotonyl-CoA | cytosol | 4.2.1.55 | AMLOPFJK_00950 | -
rxn00245_c0: (R,R)-tartrate hydro-lyase (oxaloacetate-forming) | Tartrate => H2O + Oxaloacetate | cytosol | 4.2.1.32 | AMLOPFJK_00008 or AMLOPFJK_02892 or AMLOPFJK_02893 or AMLOPFJK_00007 | -
rxn00980_c0: 2-Phosphoglycolate phosphohydrolase | H2O + 2-Phosphoglycolate => Phosphate + Glycolate | cytosol | 3.1.3.18 | AMLOPFJK_02141 or AMLOPFJK_00330 | -